Pathway: Degradation of aromatic compounds - Brakhagea aquatica SH501
KEGG pathway baqt01220
Organism: Brakhagea aquatica SH501
Projected from a reference pathway through KEGG orthologs, so not all of it need apply to this organism.
Only part of this genome's gene assignments is listed here.
Class: Pathway map

[Reactions]
epsilon-Caprolactone => 6-Hydroxyhexanoic acid. epsilon-Caprolactone + H2O <=> 6-Hydroxyhexanoic acid (R03751, EC 3.1.1.17). Catalysed by gluconolactonase: SH501x_001821.
